Gut microbiome atlas model msp_0127: Phenylalanine, tyrosine and tryptophan biosynthesis
Organism: Ruminococcus sp. CAG:353 & sp. 2789STDY5834938 (metagenomic species pangenome msp_0127)
18 reactions.
The model file names no subsystems; reactions are grouped by the subsystem or pathway that their identifiers have in BiGG, VMH, KEGG or MetaCyc, so a group may be only a fragment of its pathway.

1. L-Serine hydro-lyase (adding indoleglycerol-phosphate) (rxn00474), EC 4.2.1.20
   L-Serine + indol => H2O + L-Tryptophan  (cytosol)

2. L-Arogenate hydro-lyase (decarboxylating) (rxn00490), EC 4.2.1.51, 4.2.1.91
   H+ + Pretyrosine => H2O + CO2 + L-Phenylalanine  (cytosol)

3. Phosphoenolpyruvate:D-erythrose-4-phosphate (rxn01332), EC 2.5.1.54, 4.1.2.15
   H2O + Phosphoenolpyruvate + D-Erythrose4-phosphate => Phosphate + H+ + DAHP  (cytosol)

4. 2-Dehydro-3-deoxy-D-arabino-heptonate 7-phosphate phosphate-lyase (rxn02212), EC 4.2.3.4, 4.6.1.3
   DAHP => Phosphate + H+ + 5-Dehydroquinate  (cytosol)

5. 3-Dehydroquinate hydro-lyase (rxn02213), EC 4.2.1.10
   5-Dehydroquinate => H2O + 3-Dehydroshikimate  (cytosol)

6. Shikimate:NADP+ 5-oxidoreductase (rxn01740), EC 1.1.1.25, 1.1.1.282
   NADP + Shikimate <=> NADPH + H+ + 3-Dehydroshikimate  (cytosol)

7. (1S,2R)-1-C-(indol-3-yl)glycerol 3-phosphate (rxn01682), EC 4.1.2.8, 4.2.1.20
   Glyceraldehyde3-phosphate + indol => Indoleglycerol phosphate  (cytosol)

8. ATP:shikimate 3-phosphotransferase (rxn01739), EC 2.7.1.71
   ATP + Shikimate => ADP + 3-phosphoshikimate  (cytosol)

9. Phosphoenolpyruvate:3-phosphoshikimate (rxn02476), EC 2.5.1.19
   Phosphoenolpyruvate + 3-phosphoshikimate <=> Phosphate + H+ + 5-O--1-Carboxyvinyl-3-phosphoshikimate  (cytosol)

10. 5-O-(1-Carboxyvinyl)-3-phosphoshikimate phosphate-lyase (rxn01255), EC 4.2.3.5
   5-O--1-Carboxyvinyl-3-phosphoshikimate => Phosphate + H+ + Chorismate  (cytosol)

11. Chorismate pyruvate-lyase (amino-accepting) (rxn00726), EC 4.1.3.27
   NH3 + Chorismate => H2O + Pyruvate + H+ + Anthranilate  (cytosol)

12. N-(5-Phospho-D-ribosyl)anthranilate:pyrophosphate (rxn00791), EC 2.4.2.18
   Anthranilate + PRPP => PPi + N-5-phosphoribosyl-anthranilate  (cytosol)

13. N-(5-Phospho-beta-D-ribosyl)anthranilate ketol-isomerase (rxn02508), EC 5.3.1.24
   N-5-phosphoribosyl-anthranilate <=> 1-(2-carboxyphenylamino)-1-deoxyribulose 5-phosphate  (cytosol)

14. 1-(2-Carboxyphenylamino)-1-deoxy-D-ribulose-5-phosphate (rxn02507), EC 4.1.1.48
   H+ + 1-(2-carboxyphenylamino)-1-deoxyribulose 5-phosphate => H2O + CO2 + Indoleglycerol phosphate  (cytosol)

15. Chorismate pyruvate-lyase (amino-accepting) (rxn00727), EC 4.1.3.27
   L-Glutamine + Chorismate => Pyruvate + L-Glutamate + H+ + Anthranilate  (cytosol)

16. Chorismate pyruvatemutase (rxn01256), EC 5.4.99.5
   Chorismate => Prephenate  (cytosol)

17. Prephenate hydro-lyase (decarboxylating) (rxn01000), EC 4.2.1.51, 4.2.1.91
   H+ + Prephenate => H2O + CO2 + Phenylpyruvate  (cytosol)

18. Prephenate:NAD+ oxidoreductase(decarboxylating) (rxn01268), EC 1.3.1.12, 1.3.1.43, 1.3.1.52
   NAD + Prephenate => NADH + CO2 + p-hydroxyphenylpyruvate  (cytosol)